limonene degradation IV (anaerobic) in an organism or community that the file does not name
Subsystem of SRR22360841_bin.2 (ParkinsonLab/Chicken_microbiome), a genome-scale metabolic model of an organism or community that the file does not name. It holds 25 reactions and 1 gene.

reaction | equation | compartment | EC | gene rule | PMID
2,5-dioxopentanoate:NADP+ 5-oxidoreductase | H2O + NADP + 2,5-Dioxopentanoate <-> 2 H+ + NADPH + 2-Oxoglutarate | cytosol | 1.2.1.3, 1.1.1.70 | k141_718_18_1358 | -
Acetaldehyde:NAD+ oxidoreductase | H2O + NAD + Acetaldehyde -> 2 H+ + Acetate + NADH | cytosol | 1.2.1.3, 1.1.1.70 | k141_718_18_1358 | -
3-aminopropanal:NAD+ oxidoreductase | 2 H+ + NADH + beta-Alanine <-> H2O + NAD + 3-Aminopropanal | cytosol | 1.2.1.3, 1.1.1.70 | k141_718_18_1358 | -
D-Glyceraldehyde:NAD+ oxidoreductase | H2O + NAD + D-Glyceraldehyde -> 2 H+ + NADH + Glycerate | cytosol | 1.2.1.3, 1.1.1.70 | k141_718_18_1358 | -
4-Aminobutyraldehyde:NAD+ oxidoreductase | H2O + NADP + 4-Aminobutanal -> 2 H+ + NADPH + GABA | cytosol | 1.2.1.3, 1.1.1.70 | k141_718_18_1358 | -
4-aminobutanal:NAD+ 1-oxidoreductase | H2O + NAD + 4-Aminobutanal -> 2 H+ + NADH + GABA | cytosol | 1.2.1.3, 1.1.1.70 | k141_718_18_1358 | -
Indole-3-acetaldehyde:NAD+ oxidoreductase | H2O + NAD + Indoleacetaldehyde <-> 2 H+ + NADH + Indoleacetate | cytosol | 1.2.1.3, 1.1.1.70 | k141_718_18_1358 | -
2-Propyn-1-al:NAD+ oxidoreductase | H2O + NAD + 2-Propyn-1-al <-> 2 H+ + NADH + Propynoate | cytosol | 1.2.1.3, 1.1.1.70 | k141_718_18_1358 | -
D-Glucuronolactone:NAD+ oxidoreductase | 2 H2O + NAD + Glucurone -> 3 H+ + NADH + D-Glucarate | cytosol | 1.2.1.3, 1.1.1.70 | k141_718_18_1358 | -
4-Trimethylammoniobutanal:NAD+ 1-oxidoreductase | H2O + NAD + 4-Trimethylammoniobutanal <-> 2 H+ + NADH + gamma-butyrobetaine | cytosol | 1.2.1.3, 1.1.1.70 | k141_718_18_1358 | -
3,4-Dihydroxyphenylacetaldehyde:NAD+ oxidoreductase | H2O + NAD + Protocatechuatealdehyde <-> 2 H+ + NADH + Homoprotocatechuate | cytosol | 1.2.1.3, 1.1.1.70 | k141_718_18_1358 | -
(S)-Methylmalonate semialdehyde:NAD+ oxidoreductase | H2O + NAD + 3-Oxo-2-methylpropanoate <-> 2 H+ + NADH + Methylmalonate | cytosol | 1.2.1.3, 1.1.1.70 | k141_718_18_1358 | -
Imidazole acetaldehyde:NAD+ oxidoreductase | H2O + NAD + Imidazole acetaldehyde <-> 2 H+ + NADH + 4-Imidazoleacetate | cytosol | 1.2.1.3, 1.1.1.70 | k141_718_18_1358 | -
3alpha,7alpha-Dihydroxy-5beta-cholestan-26-al:NAD+ oxidoreductase | H2O + NAD + 3alpha,7alpha-Dihydroxy-5beta-cholestan-26-al <-> 2 H+ + NADH + 3alpha,7alpha-Dihydroxy-5beta-cholestanate | cytosol | 1.2.1.3, 1.1.1.70 | k141_718_18_1358 | -
3,4-Dihydroxymandelaldehyde:NAD+ oxidoreductase | H2O + NAD + 3,4-Dihydroxymandelaldehyde <-> 2 H+ + NADH + Dihydroxymandelic acid | cytosol | 1.2.1.3, 1.1.1.70 | k141_718_18_1358 | -
3-Methoxy-4-hydroxyphenylglycolaldehyde:NAD+ oxidoreductase | H2O + NAD + 3-Methoxy-4-hydroxyphenylglycolaldehyde <-> 2 H+ + NADH + Vanillylmandelic acid | cytosol | 1.2.1.3, 1.1.1.70 | k141_718_18_1358 | -
5-Hydroxyindoleacetaldehyde:NAD+ oxidoreductase | H2O + NAD + 5-Hydroxyindoleacetaldehyde <-> 2 H+ + NADH + 5-Hydroxyindoleacetate | cytosol | 1.2.1.3, 1.1.1.70 | k141_718_18_1358 | -
N4-Acetylaminobutanal:NAD+ oxidoreductase | H2O + NAD + N4-Acetylaminobutanal <-> 2 H+ + NADH + 4-Acetamidobutanoate | cytosol | 1.2.1.3, 1.1.1.70 | k141_718_18_1358 | -
Chloroacetaldehyde:NAD+ oxidoreductase | H2O + NAD + 2-Chloroethanal <-> 2 H+ + NADH + Chloroacetic acid | cytosol | 1.2.1.3, 1.1.1.70 | k141_718_18_1358 | -
Aldehyde:NAD+ oxidoreductase | H2O + NAD + Perillaldehyde <-> 2 H+ + NADH + Perillic acid | cytosol | 1.2.1.3, 1.1.1.70 | k141_718_18_1358 | -
1-octanal dehydrogenase (NAD+) | H2O + NAD + octanal <-> 2 H+ + NADH + octanoate | cytosol | 1.2.1.3, 1.1.1.70 | k141_718_18_1358 | -
fatty aldehyde dehydrogenase | H2O + NAD + 1-Octanal <-> 2 H+ + NADH + octanoate | cytosol | 1.2.1.3, 1.1.1.70 | k141_718_18_1358 | -
aldehyde dehydrogenase, putative / antiquitin, putative | H2O + NADP + Acetaldehyde -> 2 H+ + Acetate + NADPH | cytosol | 1.2.1.3, 1.1.1.70 | k141_718_18_1358 | -
3-Butyn-1-al:NAD+ oxidoreductase | H2O + NAD + 3-Butyn-1-al <-> 2 H+ + NADH + 3-Butynoate | cytosol | 1.2.1.3, 1.1.1.70 | k141_718_18_1358 | -
ALDEHYDE DEHYDROGENASE | H2O + NAD + 2-Oxopropanal -> 2 H+ + Pyruvate + NADH | cytosol | 1.2.1.3, 1.1.1.70 | k141_718_18_1358 | -